Path2Models BMID000000142402: Valine, leucine and isoleucine biosynthesis
Organism: Pseudomonas putida (strain BIRD-1)
24 reactions and 18 genes.
The model assigns no subsystems; reactions are grouped by the KEGG pathway of their KEGG reaction, so a group may be only a fragment of its pathway. Arrows are two-way because the pipeline did not curate directions.

reaction | equation | compartment | EC | gene rule | PMID
R03898 | H2O + citraconate(2-) <=> D-erythro-3-methylmalate(2-) | intracellular | 4.2.1.35 | PPUBIRD1_3682 or PPUBIRD1_3683 | -
(2R,3S)-3-methylmalate:NAD+ oxidoreductase | NADH(2-) + CO(2) + 2-oxobutanoate <=> D-erythro-3-methylmalate(2-) + NAD(+) | intracellular | 1.1.1.85, 1.1.1.n5 | PPUBIRD1_3680 | -
L-leucine:NAD+ oxidoreductase (deaminating) | H(+) + NADH(2-) + NH4(+) + 4-methyl-2-oxopentanoate <=> L-leucine zwitterion + H2O + NAD(+) | intracellular | 1.4.1.9 | PPUBIRD1_4312 or PPUBIRD1_2284 | -
L-Leucine:2-oxoglutarate aminotransferase | 4-methyl-2-oxopentanoate + L-glutamate <=> L-leucine zwitterion + 2-oxoglutarate | intracellular | 2.6.1.42, 2.6.1.6, 2.6.1.67 | PPUBIRD1_2284 or PPUBIRD1_4312 | -
L-Valine:2-oxoglutarate aminotransferase | 3-methyl-2-oxobutanoate + L-glutamate <=> L-valine zwitterion + 2-oxoglutarate | intracellular | 2.6.1.42, 2.6.1.6 | PPUBIRD1_2284 or PPUBIRD1_3743 or PPUBIRD1_4312 | -
L-Isoleucine:2-oxoglutarate aminotransferase | 2-oxoglutarate + L-isoleucine zwitterion <=> (S)-3-methyl-2-oxovalerate + L-glutamate | intracellular | 2.6.1.42, 2.6.1.67 | PPUBIRD1_2284 or PPUBIRD1_4312 | -
(R)-2,3-Dihydroxy-3-methylpentanoate hydro-lyase | H2O + (S)-3-methyl-2-oxovalerate <=> (2R,3R)-2,3-dihydroxy-3-methylpentanoate | intracellular | 4.2.1.9 | PPUBIRD1_4918 | -
(R)-2,3-Dihydroxy-3-methylpentanoate:NADP+ oxidoreductase (isomerizing) | H(+) + (R)-3-hydroxy-3-methyl-2-oxopentanoate + NADPH <=> (2R,3R)-2,3-dihydroxy-3-methylpentanoate + NADP(+) | intracellular | 1.1.1.86 | PPUBIRD1_4378 | -
(R)-2,3-Dihydroxy-3-methylbutanoate:NADP+ oxidoreductase (isomerizing) | H(+) + 3-hydroxy-3-methyl-2-oxobutanoate + NADPH <=> NADP(+) + 2,3-dihydroxy-3-methylbutanoate | intracellular | 1.1.1.86 | PPUBIRD1_4378 | -
2,3-Dihydroxy-3-methylbutanoate hydro-lyase | 2,3-dihydroxy-3-methylbutanoate <=> H2O + 3-methyl-2-oxobutanoate | intracellular | 4.2.1.9 | PPUBIRD1_4918 | -
acetyl-CoA:3-methyl-2-oxobutanoate C-acetyltransferase (thioester-hydrolysing, carboxymethyl-forming) | H2O + acetyl-CoA(4-) + 3-methyl-2-oxobutanoate <=> H(+) + CoA + (2S)-2-isopropylmalate(2-) | intracellular | 2.3.3.13, 4.1.3.12 | PPUBIRD1_1075 | -
2-Isopropylmalate hydro-lyase | (2S)-2-isopropylmalate(2-) <=> 2-isopropylmaleate(2-) + H2O | intracellular | 4.2.1.33 | PPUBIRD1_3682 or PPUBIRD1_3683 | -
3-Isopropylmalate hydro-lyase | (2R,3S)-3-isopropylmalate(2-) <=> 2-isopropylmaleate(2-) + H2O | intracellular | 4.2.1.33 | PPUBIRD1_3682 or PPUBIRD1_3683 | -
L-Valine:pyruvate aminotransferase | 3-methyl-2-oxobutanoate + L-alanine zwitterion <=> L-valine zwitterion + pyruvate | intracellular | 2.6.1.66 | PPUBIRD1_3743 or PPUBIRD1_2284 or PPUBIRD1_4312 | -
pyruvate:2-oxobutanoate acetaldehydetransferase (decarboxylating) | H(+) + 2-oxobutanoate + pyruvate <=> (S)-2-hydroxy-2-ethyl-3-oxobutanoate + CO(2) | intracellular | 2.2.1.6, 4.1.3.18 | PPUBIRD1_1200 or PPUBIRD1_1477 or PPUBIRD1_2415 or PPUBIRD1_4166 or PPUBIRD1_4379 or PPUBIRD1_4380 | -
(S)-2-Aceto-2-hydroxybutanoate:NADP+ oxidoreductase (isomerizing) | (S)-2-hydroxy-2-ethyl-3-oxobutanoate <=> (R)-3-hydroxy-3-methyl-2-oxopentanoate | intracellular | 1.1.1.86, 5.4.99.3 | PPUBIRD1_4378 | -
pyruvate:pyruvate acetaldehydetransferase (decarboxylating) | H(+) + 2 pyruvate <=> CO(2) + 2-acetyllactate | intracellular | 2.2.1.6, 4.1.3.18 | PPUBIRD1_1200 or PPUBIRD1_1477 or PPUBIRD1_2415 or PPUBIRD1_4166 or PPUBIRD1_4379 or PPUBIRD1_4380 | -
2-Acetolactate methylmutase | 3-hydroxy-3-methyl-2-oxobutanoate <=> 2-acetyllactate | intracellular | 1.1.1.86, 5.4.99.3 | PPUBIRD1_4378 | -
R01652 | H(+) + (2S)-2-isopropyl-3-oxosuccinate(2-) <=> CO(2) + 4-methyl-2-oxopentanoate | intracellular | 1.1.1.85 | PPUBIRD1_3680 | -
L-Valine:NAD+ oxidoreductase(deaminating) | H(+) + NADH(2-) + NH4(+) + 3-methyl-2-oxobutanoate <=> L-valine zwitterion + H2O + NAD(+) | intracellular | 1.4.1.23, 1.4.1.9 | PPUBIRD1_4312 or PPUBIRD1_2284 or PPUBIRD1_3743 | -
3-Isopropylmalate:NAD+ oxidoreductase | H(+) + NADH(2-) + (2S)-2-isopropyl-3-oxosuccinate(2-) <=> NAD(+) + (2R,3S)-3-isopropylmalate(2-) | intracellular | 1.1.1.85 | PPUBIRD1_3680 | -
L-Isoleucine:NAD+ oxidoreductase(deaminating) | H2O + L-isoleucine zwitterion + NAD(+) <=> H(+) + NADH(2-) + NH4(+) + (S)-3-methyl-2-oxovalerate | intracellular | 1.4.1.9 | PPUBIRD1_4312 or PPUBIRD1_2284 | -
L-threonine ammonia-lyase (2-oxobutanoate-forming) | NH4(+) + 2-oxobutanoate <=> L-threonine zwitterion | intracellular | 4.3.1.19 | PPUBIRD1_2345 or PPUBIRD1_2547 or PPUBIRD1_4940 | -
(R)-2-Methylmalate hydro-lyase | H2O + citraconate(2-) <=> D-citramalate(2-) | intracellular | 4.2.1.35 | PPUBIRD1_3682 or PPUBIRD1_3683 | -

Genes: PPUBIRD1_2345, PPUBIRD1_2547, PPUBIRD1_4940, PPUBIRD1_4312, PPUBIRD1_2284, PPUBIRD1_3743, PPUBIRD1_3682, PPUBIRD1_3683, PPUBIRD1_3680, PPUBIRD1_4378, PPUBIRD1_1075, PPUBIRD1_4918, PPUBIRD1_1200, PPUBIRD1_1477, PPUBIRD1_2415, PPUBIRD1_4166, PPUBIRD1_4379, PPUBIRD1_4380